Cardiolipin Biosynthesis CL(8:0/13:0/13:0/25:0) (SMP0305419)

Organism: Mus musculus
Category: Metabolite Pathway / Metabolic

Summary
Cardiolipin (CL) is an important component of the inner mitochondrial membrane where it constitutes about 20% of the total lipid composition. It is essential for the optimal function of numerous enzymes that are involved in mitochondrial energy metabolism (Wikipedia). Cardiolipin biosynthesis occurs mainly in the mitochondria, but there also exists an alternative synthesis route for CDP-diacylglycerol that takes place in the endoplasmic reticulum. This second route may supplement this pathway. All membrane-localized enzymes are coloured dark green in the image. First, dihydroxyacetone phosphate (or glycerone phosphate) from glycolysis is used by the cytosolic enzyme glycerol-3-phosphate dehydrogenase [NAD(+)] to synthesize sn-glycerol 3-phosphate. Second, the mitochondrial outer membrane enzyme glycerol-3-phosphate acyltransferase esterifies an acyl-group to the sn-1 position of sn-glycerol 3-phosphate to form 1-acyl-sn-glycerol 3-phosphate (lysophosphatidic acid or LPA). Third, the enzyme 1-acyl-sn-glycerol-3-phosphate acyltransferase converts LPA into phosphatidic acid (PA or 1,2-diacyl-sn-glycerol 3-phosphate) by esterifying an acyl-group to the sn-2 position of the glycerol backbone. PA is then transferred to the inner mitochondrial membrane to continue cardiolipin synthesis. Fourth, magnesium-dependent phosphatidate cytidylyltransferase catalyzes the conversion of PA into CDP-diacylglycerol. Fifth, CDP-diacylglycerol--glycerol-3-phosphate 3-phosphatidyltransferase synthesizes phosphatidylglycerophosphate (PGP). Sixth, phosphatidylglycerophosphatase and protein-tyrosine phosphatase dephosphorylates PGP to form phosphatidylglycerol (PG). Last, cardiolipin synthase catalyzes the synthesis of cardiolipin by transferring a phosphatidyl group from a second CDP-diacylglycerol to PG. It requires a divalent metal cation cofactor.

References
PMID 3027100, PMID 3755721, PMID 3015943, PMID 1721057, PMID 16682971, PMID 16141072